One subsystem of Bproducta.tcds.top4.gramPosN.cim8.manual (NoraBeier/cAAMsGEMs_of_SIHUMIx), a genome-scale metabolic model of an organism or community that the file does not name: 13 reactions and 8 genes.
The model file names no subsystems; reactions are grouped by the subsystem or pathway that their identifiers have in BiGG, VMH, KEGG or MetaCyc, so a group may be only a fragment of its pathway.

reaction | equation | compartment | EC | gene rule | PMID
Folate reductase | Folate + NADPH + H+ -> 7,8-Dihydrofolate + NADP+ | cytosol | 1.5.1.3 | lcl_CP039126_1_prot_QMW80140_1_4460 | -
Formimidoyltransferase cyclodeaminase reversible | 5-Formiminotetrahydrofolate + 2 H+ -> 5,10-Methenyltetrahydrofolate + Ammonium | cytosol | 4.3.1.4 | lcl_CP039126_1_prot_QMW78109_1_2202 | -
Methenyltetrahydrofolate cyclohydrolase | H2O + 5,10-Methenyltetrahydrofolate <-> 10-Formyltetrahydrofolate + H+ | cytosol | 1.5.1.15, 3.5.4.9 | lcl_CP039126_1_prot_QMW78109_1_2202 or lcl_CP039126_1_prot_QMW78110_1_2203 | -
Methylenetetrahydrofolate dehydrogenase (NADP) | 5,10-Methylenetetrahydrofolate + NADP+ <-> 5,10-Methenyltetrahydrofolate + NADPH | cytosol | 1.5.1.5 | lcl_CP039126_1_prot_QMW78110_1_2203 | -
Tetrahydrofolate aminomethyltransferase | H2O + 5,10-Methenyltetrahydrofolate -> 5-Formyltetrahydrofolate + H+ | cytosol | 2.1.2.10 | - | -
5-Formyltetrahydrofolate | 5-Formyltetrahydrofolate + L-Glutamate -> N-Formyl-L-glutamate + 5,6,7,8-Tetrahydrofolate + H+ | cytosol | 2.1.2.5 | lcl_CP039126_1_prot_QMW79140_1_3344 | -
Formate-tetrahydrofolate ligase | ATP + Formate + 5,6,7,8-Tetrahydrofolate -> 10-Formyltetrahydrofolate + ADP + Phosphate | cytosol | 6.3.4.3 | lcl_CP039126_1_prot_QMW76860_1_832 | -
Glycolaldehyde dehydrogenase | Glycolaldehyde + H2O + NAD+ -> Glycolate + 2 H+ + NADH | cytosol | 1.2.1.21 | lcl_CP039126_1_prot_QMW79065_1_3264 | -
2-amino-4-hydroxy-6-hydroxymethyldihydropteridine diphosphokinase | 2 Amino 4 hydroxy 6 hydroxymethyl 7 8 dihydropteridine + ATP -> 2 Amino 4 hydroxy 6 hydroxymethyl 7 8 dihydropteridine diphosphate + AMP + H+ | cytosol | - | lcl_CP039126_1_prot_QMW81514_1_4448 | -
Dihydropteroate synthase | 2 Amino 4 hydroxy 6 hydroxymethyl 7 8 dihydropteridine diphosphate + 4-Aminobenzoate -> Dihydropteroate + Diphosphate | cytosol | 2.5.1.15 | - | -
Methylenetetrahydrofolate dehydrogenase  NAD | 5,10-Methylenetetrahydrofolate + NAD+ -> 5,10-Methenyltetrahydrofolate + NADH | cytosol | 1.5.1.15 | lcl_CP039126_1_prot_QMW78110_1_2203 | -
5,10-methylenetetrahydrofolate reductase (NADH) | 2 H+ + 5,10-Methylenetetrahydrofolate + NADH -> 5-Methyltetrahydrofolate + NAD+ | cytosol | 1.5.1.20 | lcl_CP039126_1_prot_QMW78098_1_2191 | -
5 10 methylenetetrahydrofolatereductase  NADPH | 2 H+ + 5,10-Methylenetetrahydrofolate + NADPH -> 5-Methyltetrahydrofolate + NADP+ | cytosol | 1.5.1.20 | lcl_CP039126_1_prot_QMW78098_1_2191 | -

Genes: lcl_CP039126_1_prot_QMW80140_1_4460, lcl_CP039126_1_prot_QMW78109_1_2202, lcl_CP039126_1_prot_QMW76860_1_832, lcl_CP039126_1_prot_QMW79065_1_3264, lcl_CP039126_1_prot_QMW79140_1_3344, lcl_CP039126_1_prot_QMW81514_1_4448, lcl_CP039126_1_prot_QMW78110_1_2203, lcl_CP039126_1_prot_QMW78098_1_2191

Subsystem: Folate Metabolism